Aminosugar metabolism in Treponema denticola ATCC 35404
Subsystem of AGORA2 Treponema denticola ATCC 35404, a genome-scale metabolic model of Treponema denticola ATCC 35404, version 2.01. It holds 8 reactions and 7 genes.

reaction | equation | compartment | EC | gene rule | PMID
N-acetylneuraminate synthase | N-acetyl-D-mannosamine + H2O + Phosphoenolpyruvate => N-acetylneuraminate + phosphate | cytosol | 2.5.1.56, 4.1.3.19 | HMPREF9721_RS11810 | -
Hexosaminidase | N,N-diacetylchitobiose + H2O <=> 2 N-acetyl-D-glucosamine | cytosol | 3.2.1.52 | HMPREF9721_RS00140 or HMPREF9721_RS07310 | -
UDP-N-Acetylglucosamine Diphosphorylase | N-Acetyl-D-glucosamine 1-phosphate + H+ + UTP => Diphosphate + UDP-N-acetyl-alpha-D-glucosamine(2-) | cytosol | 2.7.7.23 | - | -
UDP-N-Acetylglucosamine 4-Epimerase | UDP-N-acetyl-alpha-D-glucosamine(2-) <=> UDP-N-acetyl-D-galactosamine(2-) | cytosol | 5.1.3.7 | HMPREF9721_RS02685 or HMPREF9721_RS01155 | -
UDP-N-acetylglucosamine acyltransferase | (R)-3-Hydroxytetradecanoyl-[acyl-carrier protein] + UDP-N-acetyl-alpha-D-glucosamine(2-) <=> acyl carrier protein + UDP-3-O-(3-hydroxytetradecanoyl)-N-acetylglucosamine | cytosol | 2.3.1.129 | - | -
UDP-N-acetylglucosamine 1-carboxyvinyltransferase (EC 2.5.1.7) | Phosphoenolpyruvate + UDP-N-acetyl-alpha-D-glucosamine(2-) <=> phosphate + UDP-N-acetyl-3-O-(1-carboxyvinyl)-D-glucosamine | cytosol | 2.5.1.7 | HMPREF9721_RS10290 | -
Glucosamine-6-Phosphate Deaminase | D-Glucosamine 6-phosphate + H2O => D-Fructose 6-phosphate + Ammonium | cytosol | 3.5.99.6 | HMPREF9721_RS08825 | -
Glutamine-Fructose-6-Phosphate Transaminase | D-Fructose 6-phosphate + L-glutamine => D-Glucosamine 6-phosphate + L-glutamate | cytosol | 2.6.1.16 | - | -